pyruvate fermentation to propanoate I in an organism or community that the file does not name
Subsystem of MJR8396C (wtscott31/megasphaera-mjr8396c-gem), a genome-scale metabolic model of an organism or community that the file does not name. It holds 4 reactions and 4 genes.

reaction | equation | compartment | EC | gene rule | PMID
(S)-malate:NAD+ oxidoreductase | NAD + L-Malate ⇌ H+ + NADH + Oxaloacetate | cytosol | 1.1.1.37 | - | -
(S)-2-Methyl-3-oxopropanoyl-CoA:pyruvate carboxyltransferase | Pyruvate + D-methylmalonyl-CoA ⇌ Oxaloacetate + Propionyl-CoA | cytosol | 2.1.3.1 | KQ958155_1_11 or KQ958179_1_11 or KQ958207_1_16 | -
(S)-malate hydro-lyase (fumarate-forming) | L-Malate ⇌ H2O + Fumarate | cytosol | 4.2.1.2 | KQ958206_1_175 | -
3-(3,5-Diiodo-4-hydroxyphenyl)lactate:NAD+ oxidoreductase | NAD + 3-(3,5-Diiodo-4-hydroxyphenyl)lactate ⇌ H+ + NADH + 3,5-Diiodo-4-hydroxyphenylpyruvate | cytosol | 1.1.1.37 | - | -

Genes: KQ958155_1_11, KQ958179_1_11, KQ958207_1_16, KQ958206_1_175